A KEGG organism pathway
Organism: Klebsiella pneumoniae 32192 (Prokaryotes > Bacteria > Enterobacteria > Klebsiella)
The steps and any description are KEGG's general ones. This genome's genes are matched to them by orthology.

[Reaction sequence 1]
1) 5-Phospho-alpha-D-ribose 1-diphosphate <=> 1-(5-Phospho-D-ribosyl)-ATP. 1-(5-Phospho-D-ribosyl)-ATP + Diphosphate <=> ATP + 5-Phospho-alpha-D-ribose 1-diphosphate (R01071, EC 2.4.2.17). Catalysed by ATP phosphoribosyltransferase: hisG (KU54_008735).
2) 1-(5-Phospho-D-ribosyl)-ATP => Phosphoribosyl-AMP. 1-(5-Phospho-D-ribosyl)-ATP + H2O <=> Phosphoribosyl-AMP + Diphosphate (R04035, EC 3.6.1.31). Catalysed by phosphoribosyl-AMP cyclohydrolase / phosphoribosyl-ATP pyrophosphohydrolase: KU54_008700.
3) Phosphoribosyl-AMP => 5-(5-Phospho-D-ribosylaminoformimino)-1-(5-phosphoribosyl)-imidazole-4-carboxamide. Phosphoribosyl-AMP + H2O <=> 5-(5-Phospho-D-ribosylaminoformimino)-1-(5-phosphoribosyl)-imidazole-4-carboxamide (R04037, EC 3.5.4.19). Catalysed by phosphoribosyl-AMP cyclohydrolase / phosphoribosyl-ATP pyrophosphohydrolase: KU54_008700.
4) 5-(5-Phospho-D-ribosylaminoformimino)-1-(5-phosphoribosyl)-imidazole-4-carboxamide <=> N-(5'-Phospho-D-1'-ribulosylformimino)-5-amino-1-(5''-phospho-D-ribosyl)-4-imidazolecarboxamide (R04640, EC 5.3.1.16). Catalysed by phosphoribosylformimino-5-aminoimidazole carboxamide ribotide isomerase: KU54_008710.
5) N-(5'-Phospho-D-1'-ribulosylformimino)-5-amino-1-(5''-phospho-D-ribosyl)-4-imidazolecarboxamide => D-erythro-1-(Imidazol-4-yl)glycerol 3-phosphate. N-(5'-Phospho-D-1'-ribulosylformimino)-5-amino-1-(5''-phospho-D-ribosyl)-4-imidazolecarboxamide + L-Glutamine <=> D-erythro-1-(Imidazol-4-yl)glycerol 3-phosphate + 1-(5'-Phosphoribosyl)-5-amino-4-imidazolecarboxamide + L-Glutamate (R04558, EC 4.3.2.10). Catalysed by imidazole glycerol-phosphate synthase subunit HisF: KU54_008705; imidazole glycerol-phosphate synthase subunit HisH: hisH (KU54_008715).
6) D-erythro-1-(Imidazol-4-yl)glycerol 3-phosphate => 3-(Imidazol-4-yl)-2-oxopropyl phosphate. D-erythro-1-(Imidazol-4-yl)glycerol 3-phosphate <=> 3-(Imidazol-4-yl)-2-oxopropyl phosphate + H2O (R03457, EC 4.2.1.19). Catalysed by imidazoleglycerol-phosphate dehydratase / histidinol-phosphatase: KU54_008720.
7) 3-(Imidazol-4-yl)-2-oxopropyl phosphate <=> L-Histidinol phosphate. L-Histidinol phosphate + 2-Oxoglutarate <=> 3-(Imidazol-4-yl)-2-oxopropyl phosphate + L-Glutamate (R03243, EC 2.6.1.9). Catalysed by histidinol-phosphate aminotransferase: KU54_008725.
8) L-Histidinol phosphate => L-Histidinol. L-Histidinol phosphate + H2O <=> L-Histidinol + Orthophosphate (R03013, EC 3.1.3.15). Catalysed by imidazoleglycerol-phosphate dehydratase / histidinol-phosphatase: KU54_008720.
9) L-Histidinol => L-Histidinal. L-Histidinol + NAD+ <=> L-Histidinal + NADH + H+ (R03012, EC 1.1.1.23). Catalysed by histidinol dehydrogenase: hisD (KU54_008730).
10) L-Histidinal => L-Histidine. L-Histidinal + H2O + NAD+ <=> L-Histidine + NADH + H+ (R01163, EC 1.1.1.23). Catalysed by histidinol dehydrogenase: hisD.

[Reaction sequence 2 (genes listed for only part of it)]
1) L-Histidine => Urocanate. L-Histidine <=> Urocanate + Ammonia (R01168, EC 4.3.1.3). Catalysed by histidine ammonia-lyase: KU54_018290.
2) Urocanate => 4-Imidazolone-5-propanoate. 4-Imidazolone-5-propanoate <=> Urocanate + H2O (R02914, EC 4.2.1.49). Catalysed by urocanate hydratase: KU54_018295.
3) 4-Imidazolone-5-propanoate => N-Formimino-L-glutamate. 4-Imidazolone-5-propanoate + H2O <=> N-Formimino-L-glutamate (R02288, EC 3.5.2.7). Catalysed by imidazolonepropionase: KU54_018310.
4) N-Formimino-L-glutamate => N-Formyl-L-glutamate. Reaction R02286. No gene is listed for this step.
5) N-Formyl-L-glutamate => L-Glutamate. Reaction R00525. No gene is listed for this step.
* Alternative to steps 4-5: N-Formimino-L-glutamate => L-Glutamate. N-Formimino-L-glutamate + H2O <=> L-Glutamate + Formamide (R02285, EC 3.5.3.8). Catalysed by formiminoglutamase: KU54_018305.

This pathway is Histidine metabolism - Klebsiella pneumoniae 32192.
KEGG pathway kpne00340
Class: Metabolism > Amino acid metabolism

[Modules complete in this genome]
* Histidine biosynthesis, PRPP => histidine (M00026)
* Histidine degradation, histidine => N-formiminoglutamate => glutamate (M00045)
